NL_bin_26_pep (JianfengLiu1/Biohydrogen_GEMs_iMeta): ATP-driven transport
Organism: an organism or community that the file does not name
10 reactions and 3 genes.
The model file names no subsystems; reactions are grouped by the subsystem or pathway that their identifiers have in BiGG, VMH, KEGG or MetaCyc, so a group may be only a fragment of its pathway.

reaction | equation | compartment | EC | gene rule | PMID
L-arginine transport via ABC system | L-Arginine [extracellular space] + ATP [cytosol] + H2O [cytosol] → ADP [cytosol] + L-Arginine [cytosol] + H+ [cytosol] + Phosphate [cytosol] | several | 3.6.3.21 | NL_bin_26_GM001390 or NL_bin_26_GM001829 | -
L-asparagine transport via ABC system | L-Asparagine [extracellular space] + ATP [cytosol] + H2O [cytosol] → ADP [cytosol] + L-Asparagine [cytosol] + H+ [cytosol] + Phosphate [cytosol] | several | - | NL_bin_26_GM001390 | -
Glycine transport via ABC system | ATP [cytosol] + Glycine [extracellular space] + H2O [cytosol] → ADP [cytosol] + Glycine [cytosol] + H+ [cytosol] + Phosphate [cytosol] | several | - | NL_bin_26_GM001390 | -
L-lysine transport via ABC system | ATP [cytosol] + H2O [cytosol] + L-Lysine [extracellular space] → ADP [cytosol] + H+ [cytosol] + L-Lysine [cytosol] + Phosphate [cytosol] | several | 3.6.3.21 | NL_bin_26_GM001390 | -
NAabc | ATP [cytosol] + H2O [cytosol] + Sodium [extracellular space] → ADP [cytosol] + H+ [cytosol] + Sodium [cytosol] + Phosphate [cytosol] | several | - | NL_bin_26_GM000692 | -
PHEabc | ATP [cytosol] + H2O [cytosol] + L-Phenylalanine [extracellular space] → ADP [cytosol] + H+ [cytosol] + L-Phenylalanine [cytosol] + Phosphate [cytosol] | several | - | NL_bin_26_GM001390 | -
L-serine transport via ABC system | ATP [cytosol] + H2O [cytosol] + L-Serine [extracellular space] → ADP [cytosol] + H+ [cytosol] + Phosphate [cytosol] + L-Serine [cytosol] | several | - | NL_bin_26_GM001390 | -
L-threonine transport via ABC system | ATP [cytosol] + H2O [cytosol] + L-Threonine [extracellular space] → ADP [cytosol] + H+ [cytosol] + Phosphate [cytosol] + L-Threonine [cytosol] | several | - | NL_bin_26_GM001390 | -
TRPabc | ATP [cytosol] + H2O [cytosol] + L-Tryptophan [extracellular space] → ADP [cytosol] + H+ [cytosol] + Phosphate [cytosol] + L-Tryptophan [cytosol] | several | - | NL_bin_26_GM001390 | -
TYRabc | ATP [cytosol] + H2O [cytosol] + L-Tyrosine [extracellular space] → ADP [cytosol] + H+ [cytosol] + Phosphate [cytosol] + L-Tyrosine [cytosol] | several | - | NL_bin_26_GM001390 | -

Genes: NL_bin_26_GM001390, NL_bin_26_GM001829, NL_bin_26_GM000692